urea cycle in Oribacterium sp. P6A1
Subsystem of Oribacterium_sp._P6A1_[OrispP6A1_FD]-draft (thh32/MiMiC2), a genome-scale metabolic model of Oribacterium sp. P6A1. It holds 3 reactions and 3 genes.

1. Carbamoyl-phosphate:L-ornithine carbamoyltransferase, EC 2.1.3.3
   Carbamoylphosphate + Ornithine <=> Phosphate + H+ + Citrulline  (cytosol)
   Genes: scaffold00015_12275_11304

2. L-Citrulline:L-aspartate ligase (AMP-forming), EC 6.3.4.5
   ATP + L-Aspartate + Citrulline => PPi + 2 H+ + AMP + L-Argininosuccinate  (cytosol)
   Genes: scaffold00001_163137_161974

3. 2-(Nomega-L-arginino)succinate arginine-lyase (fumarate-forming), EC 4.3.2.1
   L-Argininosuccinate <=> Fumarate + L-Arginine  (cytosol)
   Genes: scaffold00001_164984_163707

Genes: scaffold00001_164984_163707, scaffold00015_12275_11304, scaffold00001_163137_161974